Fatty acid biosynthesis in Anaerotruncus sp. CAG:390
Subsystem of 1262703.0 (lanl/friendlyNets), a genome-scale metabolic model of Anaerotruncus sp. CAG:390. It holds 8 reactions and 4 genes.
The model file names no subsystems; reactions are grouped by the subsystem or pathway that their identifiers have in BiGG, VMH, KEGG or MetaCyc, so a group may be only a fragment of its pathway.

reaction | equation | compartment | EC | gene rule | PMID
rxn05336_c0: (3R)-3-Hydroxypalmitoyl-[acyl-carrier-protein]:NADP+ oxidoreductase | R-3-hydroxypalmitoyl-acyl-carrierprotein- + NADP <=> 3-oxohexadecanoyl-acp + NADPH | cytosol | 1.1.1.100, 2.3.1.85, 2.3.1.86 | CDE06632.1 | -
rxn05340_c0: (3R)-3-Hydroxydodecanoyl-[acyl-carrier-protein]:NADP+ oxidoreductase | D-3-Hydroxydodecanoyl-[acp] + NADP <=> 3-oxododecanoyl-acp + NADPH | cytosol | 1.1.1.100, 2.3.1.85, 2.3.1.86 | CDE06632.1 | -
rxn05338_c0: (3R)-3-Hydroxydecanoyl-[acyl-carrier-protein]:NADP+ oxidoreductase | (R)-3-Hydroxydecanoyl-[acyl-carrier protein] + NADP <=> 3-oxodecanoyl-acp + NADPH + H+ | cytosol | 1.1.1.100, 2.3.1.85, 2.3.1.86 | CDE06632.1 | -
rxn05337_c0: (3R)-3-Hydroxyhexanoyl-[acyl-carrier-protein]:NADP+ oxidoreductase | D-3-Hydroxyhexanoyl-[acp] + NADP <=> 3-Oxohexanoyl-[acp] + NADPH | cytosol | 1.1.1.100, 2.3.1.85, 2.3.1.86 | CDE06632.1 | -
rxn05339_c0: (3R)-3-Hydroxybutanoyl-[acyl-carrier protein]:NADP+ oxidoreductase | (R)-3-Hydroxybutanoyl-[acyl-carrier protein] + NADP <=> Acetoacetyl-ACP + NADPH | cytosol | 1.1.1.100, 2.3.1.85, 2.3.1.86 | CDE06632.1 | -
rxn00947_c0: Palmitate:CoA ligase (AMP-forming) | ATP + CoA + Palmitate => Palmitoyl-CoA + PPi + AMP + H+ | cytosol | 6.2.1.3 | CDE06213.1 or CDE05247.1 or CDE05722.1 | -
rxn05342_c0: (3R)-3-Hydroxytetradecanoyl-[acyl-carrier-protein]:NADP+ oxidoreductase | HMA + NADP <=> 3-oxotetradecanoyl-acp + NADPH | cytosol | 1.1.1.100, 2.3.1.85, 2.3.1.86 | CDE06632.1 | -
rxn05341_c0: (3R)-3-Hydroxyoctanoyl-[acyl-carrier-protein]:NADP+ oxidoreductase | (R)-3-Hydroxyoctanoyl-[acyl-carrier protein] + NADP <=> 3-oxooctanoyl-acp + NADPH + H+ | cytosol | 1.1.1.100, 2.3.1.85, 2.3.1.86 | CDE06632.1 | -

Genes: CDE06632.1, CDE06213.1, CDE05247.1, CDE05722.1